Valine, leucine and isoleucine biosynthesis in Shigella dysenteriae serotype 1 (strain Sd197)
Subsystem of Path2Models BMID000000141473, a genome-scale metabolic model of Shigella dysenteriae serotype 1 (strain Sd197). It holds 24 reactions and 34 genes.
The model assigns no subsystems; reactions are grouped by the KEGG pathway of their KEGG reaction, so a group may be only a fragment of its pathway. Arrows are two-way because the pipeline did not curate directions.

1. R03898, EC 4.2.1.35
   H2O + citraconate(2-) ⇌ D-erythro-3-methylmalate(2-)  (intracellular)
   Genes: SDY_0098 or SDY_0099

2. (2R,3S)-3-methylmalate:NAD+ oxidoreductase, EC 1.1.1.85, 1.1.1.n5
   NADH(2-) + CO(2) + 2-oxobutanoate ⇌ D-erythro-3-methylmalate(2-) + NAD(+)  (intracellular)
   Genes: SDY_0100

3. 3-Isopropylmalate:NAD+ oxidoreductase, EC 1.1.1.85
   H(+) + NADH(2-) + (2S)-2-isopropyl-3-oxosuccinate(2-) ⇌ NAD(+) + (2R,3S)-3-isopropylmalate(2-)  (intracellular)
   Genes: SDY_0100 or MetaCyc_GJEW_100_MONOMER

4. 3-Isopropylmalate hydro-lyase, EC 4.2.1.33
   (2R,3S)-3-isopropylmalate(2-) ⇌ 2-isopropylmaleate(2-) + H2O  (intracellular)
   Genes: SDY_0098 or SDY_0099 or MetaCyc_GJEW_98_MONOMER or MetaCyc_GJEW_99_MONOMER

5. 2-Isopropylmalate hydro-lyase, EC 4.2.1.33
   (2S)-2-isopropylmalate(2-) ⇌ 2-isopropylmaleate(2-) + H2O  (intracellular)
   Genes: SDY_0098 or SDY_0099 or MetaCyc_GJEW_98_MONOMER or MetaCyc_GJEW_99_MONOMER

6. L-leucine:NAD+ oxidoreductase (deaminating), EC 1.4.1.9
   H(+) + NADH(2-) + NH4(+) + 4-methyl-2-oxopentanoate ⇌ L-leucine zwitterion + H2O + NAD(+)  (intracellular)
   Genes: SDY_3978

7. L-Leucine:2-oxoglutarate aminotransferase, EC 2.6.1.42, 2.6.1.6, 2.6.1.67
   4-methyl-2-oxopentanoate + L-glutamate ⇌ L-leucine zwitterion + 2-oxoglutarate  (intracellular)
   Genes: SDY_3978 or MetaCyc_GJEW_3974_MONOMER

8. L-Valine:2-oxoglutarate aminotransferase, EC 2.6.1.42, 2.6.1.6
   3-methyl-2-oxobutanoate + L-glutamate ⇌ L-valine zwitterion + 2-oxoglutarate  (intracellular)
   Genes: SDY_3978 or SDY_2486 or SDY_3707 or MetaCyc_GJEW_3974_MONOMER

9. L-Isoleucine:2-oxoglutarate aminotransferase, EC 2.6.1.42, 2.6.1.67
   2-oxoglutarate + L-isoleucine zwitterion ⇌ (S)-3-methyl-2-oxovalerate + L-glutamate  (intracellular)
   Genes: SDY_3978 or MetaCyc_GJEW_3974_MONOMER

10. (R)-2,3-Dihydroxy-3-methylpentanoate hydro-lyase, EC 4.2.1.9
   H2O + (S)-3-methyl-2-oxovalerate ⇌ (2R,3R)-2,3-dihydroxy-3-methylpentanoate  (intracellular)
   Genes: SDY_3977 or MetaCyc_GJEW_3973_MONOMER

11. (R)-2,3-Dihydroxy-3-methylpentanoate:NADP+ oxidoreductase (isomerizing), EC 1.1.1.86
   H(+) + (R)-3-hydroxy-3-methyl-2-oxopentanoate + NADPH ⇌ (2R,3R)-2,3-dihydroxy-3-methylpentanoate + NADP(+)  (intracellular)
   Genes: SDY_3974

12. (R)-2,3-Dihydroxy-3-methylbutanoate:NADP+ oxidoreductase (isomerizing), EC 1.1.1.86
   H(+) + 3-hydroxy-3-methyl-2-oxobutanoate + NADPH ⇌ NADP(+) + 2,3-dihydroxy-3-methylbutanoate  (intracellular)
   Genes: SDY_3974

13. 2,3-Dihydroxy-3-methylbutanoate hydro-lyase, EC 4.2.1.9
   2,3-dihydroxy-3-methylbutanoate ⇌ H2O + 3-methyl-2-oxobutanoate  (intracellular)
   Genes: SDY_3977 or MetaCyc_GJEW_3973_MONOMER

14. acetyl-CoA:3-methyl-2-oxobutanoate C-acetyltransferase (thioester-hydrolysing, carboxymethyl-forming), EC 2.3.3.13, 4.1.3.12
   H2O + acetyl-CoA(4-) + 3-methyl-2-oxobutanoate ⇌ H(+) + CoA + (2S)-2-isopropylmalate(2-)  (intracellular)
   Genes: SDY_0101 or MetaCyc_GJEW_101_MONOMER

15. L-Valine:pyruvate aminotransferase, EC 2.6.1.66
   3-methyl-2-oxobutanoate + L-alanine zwitterion ⇌ L-valine zwitterion + pyruvate  (intracellular)
   Genes: SDY_2486 or SDY_3707 or SDY_3978 or MetaCyc_GJEW_3703_MONOMER

16. pyruvate:2-oxobutanoate acetaldehydetransferase (decarboxylating), EC 2.2.1.6, 4.1.3.18
   H(+) + 2-oxobutanoate + pyruvate ⇌ (S)-2-hydroxy-2-ethyl-3-oxobutanoate + CO(2)  (intracellular)
   Genes: SDY_0107 or SDY_0108 or SDY_3979 or SDY_3980 or SDY_4154 or SDY_4155 or MetaCyc_GJEW_107_MONOMER or MetaCyc_GJEW_108_MONOMER or MetaCyc_GJEW_3975_MONOMER or MetaCyc_GJEW_3976_MONOMER or MetaCyc_GJEW_4150_MONOMER or MetaCyc_GJEW_4151_MONOMER

17. (S)-2-Aceto-2-hydroxybutanoate:NADP+ oxidoreductase (isomerizing), EC 1.1.1.86, 5.4.99.3
   (S)-2-hydroxy-2-ethyl-3-oxobutanoate ⇌ (R)-3-hydroxy-3-methyl-2-oxopentanoate  (intracellular)
   Genes: SDY_3974

18. pyruvate:pyruvate acetaldehydetransferase (decarboxylating), EC 2.2.1.6, 4.1.3.18
   H(+) + 2 pyruvate ⇌ CO(2) + 2-acetyllactate  (intracellular)
   Genes: SDY_0107 or SDY_0108 or SDY_3979 or SDY_3980 or SDY_4154 or SDY_4155 or MetaCyc_GJEW_107_MONOMER or MetaCyc_GJEW_108_MONOMER or MetaCyc_GJEW_3975_MONOMER or MetaCyc_GJEW_3976_MONOMER or MetaCyc_GJEW_4150_MONOMER or MetaCyc_GJEW_4151_MONOMER

19. 2-Acetolactate methylmutase, EC 1.1.1.86, 5.4.99.3
   3-hydroxy-3-methyl-2-oxobutanoate ⇌ 2-acetyllactate  (intracellular)
   Genes: SDY_3974

20. R01652, EC 1.1.1.85
   H(+) + (2S)-2-isopropyl-3-oxosuccinate(2-) ⇌ CO(2) + 4-methyl-2-oxopentanoate  (intracellular)
   Genes: SDY_0100

21. L-Valine:NAD+ oxidoreductase(deaminating), EC 1.4.1.23, 1.4.1.9
   H(+) + NADH(2-) + NH4(+) + 3-methyl-2-oxobutanoate ⇌ L-valine zwitterion + H2O + NAD(+)  (intracellular)
   Genes: SDY_2486 or SDY_3707 or SDY_3978

22. L-Isoleucine:NAD+ oxidoreductase(deaminating), EC 1.4.1.9
   H2O + L-isoleucine zwitterion + NAD(+) ⇌ H(+) + NADH(2-) + NH4(+) + (S)-3-methyl-2-oxovalerate  (intracellular)
   Genes: SDY_3978

23. L-threonine ammonia-lyase (2-oxobutanoate-forming), EC 4.3.1.19
   NH4(+) + 2-oxobutanoate ⇌ L-threonine zwitterion  (intracellular)
   Genes: SDY_3309 or SDY_3976 or MetaCyc_GJEW_3010_MONOMER or MetaCyc_GJEW_3300_MONOMER or MetaCyc_GJEW_3305_MONOMER or MetaCyc_GJEW_3972_MONOMER

24. (R)-2-Methylmalate hydro-lyase, EC 4.2.1.35
   H2O + citraconate(2-) ⇌ D-citramalate(2-)  (intracellular)
   Genes: SDY_0098 or SDY_0099

Genes: SDY_3309, SDY_3976, MetaCyc_GJEW_3010_MONOMER, MetaCyc_GJEW_3300_MONOMER, MetaCyc_GJEW_3305_MONOMER, MetaCyc_GJEW_3972_MONOMER, SDY_3978, SDY_2486, SDY_3707, MetaCyc_GJEW_3974_MONOMER, SDY_0098, SDY_0099, SDY_0100, SDY_3974, MetaCyc_GJEW_98_MONOMER, MetaCyc_GJEW_99_MONOMER, MetaCyc_GJEW_100_MONOMER, SDY_0101, MetaCyc_GJEW_101_MONOMER, MetaCyc_GJEW_3703_MONOMER, SDY_3977, MetaCyc_GJEW_3973_MONOMER, SDY_0107, SDY_0108, SDY_3979, SDY_3980, SDY_4154, SDY_4155, MetaCyc_GJEW_107_MONOMER, MetaCyc_GJEW_108_MONOMER, MetaCyc_GJEW_3975_MONOMER, MetaCyc_GJEW_3976_MONOMER, MetaCyc_GJEW_4150_MONOMER, MetaCyc_GJEW_4151_MONOMER